E_eligens (behzadk/ParaGEM): Lysine biosynthesis
Organism: an organism or community that the file does not name
3 reactions and 1 gene.
The model file names no subsystems; reactions are grouped by the subsystem or pathway that their identifiers have in BiGG, VMH, KEGG or MetaCyc, so a group may be only a fragment of its pathway.

- Acetyl-CoA + H2O + 2,3,4,5-Tetrahydrodipicolinate -> Coenzyme A + N-Acetyl-L-2-amino-6-oxopimelate in the cytosol. L-2,3,4,5-tetrahydrodipicolinate N2-acetyltransferase (EC 2.3.1.89), no gene assigned.
- L-Glutamate + N-Acetyl-L-2-amino-6-oxopimelate <-> 2-Oxoglutarate + N6-Acetyl-LL-2,6-diaminoheptanedioate in the cytosol. E N-acetyl-L,L-diaminopimelate aminotransferase (EC 2.6.1.-), encoded by ACR71609_1.
- H2O + N6-Acetyl-LL-2,6-diaminoheptanedioate <-> LL-2,6-Diaminoheptanedioate + Acetate in the cytosol. N-acetyl-L,L-diaminopimelate deacetylase (EC 3.5.1.47), no gene assigned.